Inositol phosphate metabolism in Gardnerella vaginalis
Subsystem of 2702.343 (emmamglass/Gardnerella_Pangenome), a genome-scale metabolic model of Gardnerella vaginalis. It holds 3 reactions and 1 gene.
The model file names no subsystems; reactions are grouped by the subsystem or pathway that their identifiers have in BiGG, VMH, KEGG or MetaCyc, so a group may be only a fragment of its pathway.
Identifiers like gvg:HMPREF0421_20796 are KEGG genes, often of other species, which seem to stand in for this genome's matching genes.

reaction | equation | compartment | EC | gene rule | PMID
1D-myo-Inositol 1-phosphate phosphohydrolase | Inositol 1-phosphate + H2O => L-Inositol + Phosphate | cytosol | 3.1.3.25 | gvg:HMPREF0421_20796 | -
CDPdiacylglycerol:myo-inositol 3-phosphatidyltransferase | L-Inositol + CDP-diacylglycerol <=> 1-Phosphatidyl-myo-inositol + CMP + H+ | cytosol | 2.7.8.11 | - | -
1D-myo-Inositol 4-phosphate phosphohydrolase | Inositol 4-phosphate + H2O => Phosphate + L-Inositol | cytosol | 3.1.3.25 | gvg:HMPREF0421_20796 | -